AGORA2 Salmonella enterica subsp enterica serovar Enteritidis str CDC 2010K 0895: Arginine and proline metabolism
Organism: Salmonella enterica subsp enterica serovar Enteritidis str CDC 2010K 0895
33 reactions and 33 genes.

1. 5-deoxyadenosine nuclosidase
   5-Deoxyadenosine + H2O → 5-deoxyribose + Adenine  (cytosol)

2. acetylornithine transaminase, EC 2.6.1.11
   N(2)-acetyl-L-ornithine + 2-Oxoglutarate ⇌ 2-acetamido-5-oxopentanoate + L-glutamate  (cytosol)
   Genes: 885384.3.3279_7.peg

3. glutamate 5-kinase, EC 2.7.2.11
   ATP + L-glutamate → ADP + L-Glutamate 5-phosphate  (cytosol)
   Genes: 885384.3.1275.peg

4. Glutamate-5-semialdehyde dehydrogenase, reversible, EC 1.2.1.41
   L-Glutamate 5-phosphate + H+ + NADPH ⇌ L-Glutamate 5-semialdehyde + NADP+ + phosphate  (cytosol)
   Genes: 885384.3.1276.peg

5. ornithine transacetylase, EC 2.3.1.35
   N(2)-acetyl-L-ornithine + L-glutamate ⇌ N-acetyl-L-glutamate(2-) + Ornithine  (cytosol)
   Genes: 885384.3.3280.peg

6. acetylglutamate kinase, EC 2.7.2.8
   N-acetyl-L-glutamate(2-) + ATP → N-acetyl-L-gamma-glutamyl phosphate(3-) + ADP  (cytosol)
   Genes: SEEE0895_RS39480

7. Adenosylmethionine Decarboxylase, EC 4.1.1.50
   S-Adenosyl-L-methionine + H+ → S-Adenosylmethioninamine + CO2  (cytosol)
   Genes: SEEE0895_RS26290

8. allophanate hydrolase, EC 3.5.1.54
   Allophanate + H2O + 3 H+ → 2 CO2 + 2 Ammonium  (cytosol)
   Genes: SEEE0895_RS31970 and SEEE0895_RS31965

9. amidase, EC 3.5.1.4
   4-Guanidinobutanamide + H2O → 4-Guanidinobutanoate + Ammonium  (cytosol)
   Genes: SEEE0895_RS29995 or SEEE0895_RS31550

10. amidase, EC 3.5.1.4
   H2O + 2-Phenylacetamide → Ammonium + phenylacetate  (cytosol)
   Genes: SEEE0895_RS31550 or SEEE0895_RS29995

11. amidase, EC 3.5.1.4
   Acetamide + H2O → Acetate + Ammonium  (cytosol)
   Genes: SEEE0895_RS29995 or SEEE0895_RS31550

12. amidase, EC 3.5.1.4
   Acrylamide + H2O → acrylate + Ammonium  (cytosol)
   Genes: SEEE0895_RS29995 or SEEE0895_RS31550

13. Arginine deiminase, EC 3.5.3.6
   L-arginine + H2O → L-citrulline + Ammonium  (cytosol)
   Genes: SEEE0895_RS29670

14. arginine decarboxylase, EC 4.1.1.19
   L-arginine + H+ → agmatinium(2+) + CO2  (cytosol)
   Genes: SEEE0895_RS28945 or SEEE0895_RS35920

15. agmatinase, EC 3.5.3.11
   agmatinium(2+) + H2O → Putrescine + Urea  (cytosol)
   Genes: SEEE0895_RS35875

16. Putrescine Transaminase, EC 2.6.1.29
   2-Oxoglutarate + Putrescine → 4-Aminobutanal + L-glutamate  (cytosol)
   Genes: SEEE0895_RS36570

17. Arginine succinyltransferase, EC 2.3.1.109
   L-arginine + Succinyl-CoA → CoA + H+ + N2-Succinyl-L-arginine  (cytosol)
   Genes: SEEE0895_RS45525

18. Succinylarginine dihydrolase, EC 2.6.1.69
   2 H2O + 2 H+ + N2-Succinyl-L-arginine → CO2 + 2 Ammonium + N2-Succinyl-L-ornithine  (cytosol)
   Genes: SEEE0895_RS45515

19. Succinylornithine transaminase, EC 2.6.1.81
   2-Oxoglutarate + N2-Succinyl-L-ornithine → L-glutamate + N2-Succinyl-L-glutamate 5-semialdehyde  (cytosol)
   Genes: SEEE0895_RS45530

20. Succinylglutamic semialdehyde dehydrogenase, EC 1.2.1.71
   H2O + NAD+ + N2-Succinyl-L-glutamate 5-semialdehyde → 2 H+ + NADH + N2-Succinyl-L-glutamate  (cytosol)
   Genes: SEEE0895_RS45520

21. Succinylglutamate desuccinylase, EC 3.5.1.96
   H2O + N2-Succinyl-L-glutamate → L-glutamate + Succinate  (cytosol)
   Genes: SEEE0895_RS45510

22. Carbamate kinase, EC 2.7.2.2
   ATP + CO2 + Ammonium ⇌ ADP + Carbamoyl phosphate + 2 H+  (cytosol)
   Genes: SEEE0895_RS31105 or SEEE0895_RS29665

23. L-Erythro-4-Hydroxyglutamate:2-Oxoglutarate Aminotransferase, EC 2.6.1.1
   2-Oxoglutarate + erythro-4-hydroxy-L-glutamate(1-) → 4-hydroxy-2-oxoglutarate(2-) + L-glutamate  (cytosol)
   Genes: SEEE0895_RS39565 or SEEE0895_RS40370

24. 2-dehydro-3-deoxy-phosphogluconate aldolase, EC 4.1.2.14
   4-hydroxy-2-oxoglutarate(2-) ⇌ glyoxylate + Pyruvate  (cytosol)
   Genes: (SEEE0895_RS41465 or SEEE0895_RS29575 or SEEE0895_RS42605) and SEEE0895_RS41465

25. methylthioadenosine nucleosidase, EC 3.2.2.16
   5-Methylthioadenosine + H2O → 5-Methylthio-D-ribose + Adenine  (cytosol)
   Genes: SEEE0895_RS26500 and SEEE0895_RS26500

26. L-ProlineNADP+ 5-oxidoreductase, EC 1.5.1.2
   NADP+ + L-proline ⇌ 1-Pyrroline-5-carboxylate + 2 H+ + NADPH  (cytosol)
   Genes: SEEE0895_RS30385

27. L-ProlineNAD+ 5-Oxidoreductase, EC 1.5.1.2, 1.5.99.8
   NAD+ + L-proline → 1-Pyrroline-5-carboxylate + 2 H+ + NADH  (cytosol)
   Genes: SEEE0895_RS30385

28. Proline Dehydrogenase, EC 1.5.-.-, 1.5.99.8
   FAD + L-proline → 1-Pyrroline-5-carboxylate + FADH2 + H+  (cytosol)
   Genes: SEEE0895_RS47465 or SEEE0895_RS40770

29. Proline dehydrogenase (trans-4-Hydroxy-L-proline), EC 1.5.99.8
   trans-4-hydroxy-L-proline + FAD ⇌ L-1-Pyrroline-3-hydroxy-5-carboxylate + FADH2 + H+  (cytosol)
   Genes: SEEE0895_RS47465 or SEEE0895_RS40770

30. Glutathionylspermidine amidase, EC 3.5.1.78
   Glutathionylspermidine + H2O → Reduced glutathione + Spermidine  (cytosol)
   Genes: SEEE0895_RS36175

31. Glutathionylspermidine synthetase, EC 6.3.1.8
   ATP + Reduced glutathione + Spermidine → ADP + Glutathionylspermidine + H+ + phosphate  (cytosol)
   Genes: SEEE0895_RS36175

32. Spermidine acetyltransferase, EC 2.3.1.57
   Acetyl-CoA + Spermidine → N(1)-acetylspermidinium(2+) + CoA + H+  (cytosol)
   Genes: SEEE0895_RS44575

33. Spermidine acetyltransferase (N8), EC 2.3.1.57, 2.6.1.29
   Acetyl-CoA + Spermidine → CoA + H+ + N(8)-acetylspermidinium(2+)  (cytosol)
   Genes: SEEE0895_RS44575

Genes: SEEE0895_RS39480, 885384.3.3279_7.peg, SEEE0895_RS26290, SEEE0895_RS35875, SEEE0895_RS31970, SEEE0895_RS31965, SEEE0895_RS29995, SEEE0895_RS31550, SEEE0895_RS29670, SEEE0895_RS28945, SEEE0895_RS35920, SEEE0895_RS45525, SEEE0895_RS31105, SEEE0895_RS29665, SEEE0895_RS41465, SEEE0895_RS29575, SEEE0895_RS42605, SEEE0895_RS39565, SEEE0895_RS40370, 885384.3.1276.peg, 885384.3.1275.peg, SEEE0895_RS36175, SEEE0895_RS26500, 885384.3.3280.peg, SEEE0895_RS30385, SEEE0895_RS47465, SEEE0895_RS40770, SEEE0895_RS36570, SEEE0895_RS45515, SEEE0895_RS45510, SEEE0895_RS45520, SEEE0895_RS45530, SEEE0895_RS44575